A KEGG organism pathway
Organism: Corynebacterium sanguinis (Prokaryotes > Bacteria > Actinomycetota > Corynebacterium)
The steps and any description are KEGG's general ones. This genome's genes are matched to them by orthology.

## Reaction sequence 1
1) ADP => dADP. dADP + Thioredoxin disulfide + H2O <=> Thioredoxin + ADP (R02017, EC 1.17.4.1). Catalysed by ribonucleoside-diphosphate reductase alpha chain: nrdE (E3227_06110); ribonucleoside-diphosphate reductase beta chain: nrdF (E3227_06120).
2) dADP <=> dATP. ATP + dADP <=> ADP + dATP (R01137, EC 2.7.4.6). Catalysed by nucleoside-diphosphate kinase: E3227_06570.
3) New starting compound: GDP => dGDP. dGDP + Thioredoxin disulfide + H2O <=> GDP + Thioredoxin (R02019, EC 1.17.4.1). Catalysed by ribonucleoside-diphosphate reductase alpha chain: nrdE; ribonucleoside-diphosphate reductase beta chain: nrdF.
4) dGDP <=> dGTP. ATP + dGDP <=> ADP + dGTP (R01857, EC 2.7.4.6). Catalysed by nucleoside-diphosphate kinase: E3227_06570.
5) New starting compound: CDP => dCDP. dCDP + Thioredoxin disulfide + H2O <=> Thioredoxin + CDP (R02024, EC 1.17.4.1). Catalysed by ribonucleoside-diphosphate reductase alpha chain: nrdE; ribonucleoside-diphosphate reductase beta chain: nrdF.
6) dCDP <=> dCTP. ATP + dCDP <=> ADP + dCTP (R02326, EC 2.7.4.6). Catalysed by nucleoside-diphosphate kinase: E3227_06570.
7) New starting compound: UDP <=> dUDP. dUDP + Thioredoxin disulfide + H2O <=> Thioredoxin + UDP (R02018, EC 1.17.4.1). Catalysed by ribonucleoside-diphosphate reductase alpha chain: nrdE; ribonucleoside-diphosphate reductase beta chain: nrdF.
8) dUDP <=> dUTP. ATP + dUDP <=> ADP + dUTP (R02331, EC 2.7.4.6). Catalysed by nucleoside-diphosphate kinase: E3227_06570.

## Reaction sequence 2
1) UDP <=> dUDP. Reaction R02018 (nrdE, nrdF), as in step 7 of reaction sequence 1.
2) dUDP <=> dUTP. Reaction R02331 (E3227_06570), as in step 8 of reaction sequence 1.
3) dUTP => dUMP. dUTP + H2O <=> dUMP + Diphosphate (R02100, EC 3.6.1.23). Catalysed by dUTP diphosphatase: E3227_08590.
4) dUMP => dTMP. dUMP + 5,10-Methylenetetrahydrofolate <=> Dihydrofolate + dTMP (R02101, EC 2.1.1.45). Catalysed by thymidylate synthase: E3227_00730. Alternatively: 5,10-Methylenetetrahydrofolate + dUMP + NADPH + H+ <=> Tetrahydrofolate + dTMP + NADP+ (R06613, EC 2.1.1.148). Catalysed by thymidylate synthase (FAD): E3227_08300.
5) dTMP => dTDP. ATP + dTMP <=> ADP + dTDP (R02094, EC 2.7.4.9). Catalysed by dTMP kinase: E3227_01505.
6) dTDP <=> dTTP. ATP + dTDP <=> ADP + dTTP (R02093, EC 2.7.4.6). Catalysed by nucleoside-diphosphate kinase: E3227_06570.

## Reaction sequence 3
1) IMP => Xanthosine 5'-phosphate. IMP + NAD+ + H2O <=> Xanthosine 5'-phosphate + NADH + H+ (R01130, EC 1.1.1.205). Catalysed by IMP dehydrogenase: E3227_02060, guaB (E3227_02065).
2) Xanthosine 5'-phosphate => GMP. ATP + Xanthosine 5'-phosphate + Ammonia <=> AMP + Diphosphate + GMP (R01230, EC 6.3.5.2). Catalysed by GMP synthase (glutamine-hydrolysing): guaA (E3227_02055), E3227_09185, E3227_09210. Alternatively: ATP + Xanthosine 5'-phosphate + L-Glutamine + H2O <=> AMP + Diphosphate + GMP + L-Glutamate (R01231, EC 6.3.5.2). Catalysed by GMP synthase (glutamine-hydrolysing): guaA, E3227_09185, E3227_09210.
3) GMP <=> GDP. ATP + GMP <=> ADP + GDP (R00332, EC 2.7.4.8). Catalysed by guanylate kinase: E3227_08965.
4) GDP <=> GTP. ATP + GDP <=> ADP + GTP (R00330, EC 2.7.4.6). Catalysed by nucleoside-diphosphate kinase: E3227_06570.

## Reaction sequence 4
1) UMP <=> UDP. ATP + UMP <=> ADP + UDP (R00158, EC 2.7.4.22). Catalysed by uridylate kinase: E3227_08100.
2) UDP <=> UTP. ATP + UDP <=> ADP + UTP (R00156, EC 2.7.4.6). Catalysed by nucleoside-diphosphate kinase: E3227_06570.
3) UTP => CTP. ATP + UTP + Ammonia <=> ADP + Orthophosphate + CTP (R00571, EC 6.3.4.2). Catalysed by CTP synthase: E3227_05100. Alternatively: ATP + UTP + L-Glutamine + H2O <=> ADP + Orthophosphate + CTP + L-Glutamate (R00573, EC 6.3.4.2). Catalysed by CTP synthase: E3227_05100.
4) CTP <=> CDP. ATP + CDP <=> ADP + CTP (R00570, EC 2.7.4.6). Catalysed by nucleoside-diphosphate kinase: E3227_06570.

## Reaction sequence 5
1) IMP => N6-(1,2-Dicarboxyethyl)-AMP. GTP + IMP + L-Aspartate <=> GDP + Orthophosphate + N6-(1,2-Dicarboxyethyl)-AMP (R01135, EC 6.3.4.4). Catalysed by adenylosuccinate synthase: E3227_05280.
2) N6-(1,2-Dicarboxyethyl)-AMP => AMP. N6-(1,2-Dicarboxyethyl)-AMP <=> Fumarate + AMP (R01083, EC 4.3.2.2). Catalysed by adenylosuccinate lyase: E3227_05735.
3) AMP <=> ADP. ATP + AMP <=> 2 ADP (R00127, EC 2.7.4.3). Catalysed by adenylate kinase: E3227_02265.
4) ADP <=> ATP. ATP + NDP <=> ADP + Nucleoside triphosphate (R00331, EC 2.7.4.6). Catalysed by nucleoside-diphosphate kinase: E3227_06570.

## Reaction sequence 6 (genes listed for only part of it)
1) AMP => IMP. Reaction R00181. No gene is listed for this step.
2) IMP => Inosine. IMP + H2O <=> Inosine + Orthophosphate (R01126, EC 3.1.3.5). Catalysed by 5'-nucleotidase: E3227_10920.
3) From the substrate of step 1: AMP => Adenosine. AMP + H2O <=> Adenosine + Orthophosphate (R00183, EC 3.1.3.5). Catalysed by 5'-nucleotidase: E3227_10920.
4) Adenosine => Inosine. Adenosine + H2O <=> Inosine + Ammonia (R01560, EC 3.5.4.4). Catalysed by purine-nucleoside/S-methyl-5'-thioadenosine phosphorylase / adenosine deaminase: pgeF (E3227_07600).
5) Inosine <=> Hypoxanthine. Inosine + Orthophosphate <=> Hypoxanthine + alpha-D-Ribose 1-phosphate (R01863, EC 2.4.2.1). Catalysed by purine-nucleoside/S-methyl-5'-thioadenosine phosphorylase / adenosine deaminase: pgeF.
6) Hypoxanthine => Xanthine. Reaction R01768 or R01769. No gene is listed for this step.
7) Xanthine => Urate. Reaction R02103 or R02107. No gene is listed for this step.

## Reaction sequence 7 (genes listed for only part of it)
1) GMP => Guanosine. GMP + H2O <=> Guanosine + Orthophosphate (R01227, EC 3.1.3.5). Catalysed by 5'-nucleotidase: E3227_10920.
2) Guanosine <=> Guanine. Guanosine + Orthophosphate <=> Guanine + alpha-D-Ribose 1-phosphate (R02147, EC 2.4.2.1). Catalysed by purine-nucleoside/S-methyl-5'-thioadenosine phosphorylase / adenosine deaminase: pgeF.
3) Guanine => Xanthine. Guanine + H2O <=> Xanthine + Ammonia (R01676, EC 3.5.4.3). Catalysed by guanine deaminase: E3227_07920.
4) Xanthine => Urate. Reaction R02103 or R02107. No gene is listed for this step.

## Further reactions
AMP => Adenine. AMP + H2O <=> Adenine + D-Ribose 5-phosphate (R00182, EC 3.2.2.4). Catalysed by AMP nucleosidase: amn (E3227_03745).
Adenine <=> AMP. AMP + Diphosphate <=> Adenine + 5-Phospho-alpha-D-ribose 1-diphosphate (R00190, EC 2.4.2.7). Catalysed by adenine phosphoribosyltransferase: E3227_08765.
Hypoxanthine => IMP. IMP + Diphosphate <=> Hypoxanthine + 5-Phospho-alpha-D-ribose 1-diphosphate (R01132, EC 2.4.2.8). Catalysed by hypoxanthine phosphoribosyltransferase: hpt (E3227_05490).
dGTP => Deoxyguanosine. dGTP + H2O <=> Deoxyguanosine + Triphosphate (R01856, EC 3.1.5.1). Catalysed by dGTPase: E3227_07030.
dGMP => Deoxyguanosine. dGMP + H2O <=> Deoxyguanosine + Orthophosphate (R01968, EC 3.1.3.5). Catalysed by 5'-nucleotidase: E3227_10920.
Guanine => GMP. GMP + Diphosphate <=> Guanine + 5-Phospho-alpha-D-ribose 1-diphosphate (R01229, EC 2.4.2.8). Catalysed by hypoxanthine phosphoribosyltransferase: hpt.
dGMP <=> dGDP. ATP + dGMP <=> ADP + dGDP (R02090, EC 2.7.4.8). Catalysed by guanylate kinase: E3227_08965.
Uracil => UMP. UMP + Diphosphate <=> Uracil + 5-Phospho-alpha-D-ribose 1-diphosphate (R00966, EC 2.4.2.9). Catalysed by uracil phosphoribosyltransferase: E3227_01830; pyrimidine operon attenuation protein / uracil phosphoribosyltransferase: pyrR (E3227_08930).
UMP => Uridine. UMP + H2O <=> Uridine + Orthophosphate (R00963, EC 3.1.3.5). Catalysed by 5'-nucleotidase: E3227_10920.
CMP => Cytidine. CMP + H2O <=> Cytidine + Orthophosphate (R00511, EC 3.1.3.5). Catalysed by 5'-nucleotidase: E3227_10920.
CMP <=> CDP. ATP + CMP <=> ADP + CDP (R00512, EC 2.7.4.25). Catalysed by CMP/dCMP kinase: E3227_09555.
dUMP => dUDP. ATP + dUMP <=> ADP + dUDP (R02098, EC 2.7.4.9). Catalysed by dTMP kinase: E3227_01505.
dUMP => Deoxyuridine. dUMP + H2O <=> Deoxyuridine + Orthophosphate (R02102, EC 3.1.3.5). Catalysed by 5'-nucleotidase: E3227_10920.
dCMP => Deoxycytidine. dCMP + H2O <=> Deoxycytidine + Orthophosphate (R01664, EC 3.1.3.5). Catalysed by 5'-nucleotidase: E3227_10920.
dCMP <=> dCDP. ATP + dCMP <=> ADP + dCDP (R01665, EC 2.7.4.25). Catalysed by CMP/dCMP kinase: E3227_09555.
dCTP => dUTP. dCTP + H2O <=> dUTP + Ammonia (R02325, EC 3.5.4.13). Catalysed by dCTP deaminase: E3227_05040.
dTMP => Thymidine. dTMP + H2O <=> Thymidine + Orthophosphate (R01569, EC 3.1.3.5). Catalysed by 5'-nucleotidase: E3227_10920.
dTTP => dTMP. dTTP + H2O <=> dTMP + Diphosphate (R11323, EC 3.6.1.-). Catalysed by nucleoside triphosphate pyrophosphatase: E3227_01760.
Inosine => Hypoxanthine. Inosine + H2O <=> Hypoxanthine + D-Ribose (R01770, EC 3.2.2.1). Catalysed by purine nucleosidase: E3227_10650.
Adenosine => Adenine. Adenosine + H2O <=> Adenine + D-Ribose (R01245, EC 3.2.2.1). Catalysed by purine nucleosidase: E3227_10650.
Adenosine <=> Adenine. Adenosine + Orthophosphate <=> Adenine + alpha-D-Ribose 1-phosphate (R01561, EC 2.4.2.1). Catalysed by purine-nucleoside/S-methyl-5'-thioadenosine phosphorylase / adenosine deaminase: pgeF.
Xanthine => Xanthosine 5'-phosphate. Xanthosine 5'-phosphate + Diphosphate <=> Xanthine + 5-Phospho-alpha-D-ribose 1-diphosphate (R02142, EC 2.4.2.8). Catalysed by hypoxanthine phosphoribosyltransferase: hpt.
Xanthosine 5'-phosphate => Xanthosine. Xanthosine 5'-phosphate + H2O <=> Xanthosine + Orthophosphate (R02719, EC 3.1.3.5). Catalysed by 5'-nucleotidase: E3227_10920.
Xanthosine => Xanthine. Xanthosine + H2O <=> Xanthine + D-Ribose (R02143, EC 3.2.2.1). Catalysed by purine nucleosidase: E3227_10650.
UTP => UMP. UTP + H2O <=> UMP + Diphosphate (R00662, EC 3.6.1.-). Catalysed by nucleoside triphosphate pyrophosphatase: E3227_01760.
CTP => CMP. CTP + H2O <=> CMP + Diphosphate (R00515, EC 3.6.1.-). Catalysed by nucleoside triphosphate pyrophosphatase: E3227_01760.
Guanosine => Guanine. Guanosine + H2O <=> Guanine + D-Ribose (R01677, EC 3.2.2.1). Catalysed by purine nucleosidase: E3227_10650.
XTP => Xanthosine 5'-phosphate. XTP + H2O <=> Xanthosine 5'-phosphate + Diphosphate (R02720, EC 3.6.1.66). Catalysed by XTP/dITP diphosphohydrolase: rdgB (E3227_06190).
dIDP <=> dITP. ATP + dIDP <=> ADP + dITP (R03530, EC 2.7.4.6). Catalysed by nucleoside-diphosphate kinase: E3227_06570.
dITP => 2'-Deoxyinosine 5'-phosphate. dITP + H2O <=> 2'-Deoxyinosine 5'-phosphate + Diphosphate (R03531, EC 3.6.1.66). Catalysed by XTP/dITP diphosphohydrolase: rdgB.
2'-Deoxyinosine 5'-phosphate => Deoxyinosine. 2'-Deoxyinosine 5'-phosphate + H2O <=> Deoxyinosine + Orthophosphate (R12958, EC 3.1.3.5). Catalysed by 5'-nucleotidase: E3227_10920.
IDP <=> ITP. ATP + IDP <=> ADP + ITP (R00722, EC 2.7.4.6). Catalysed by nucleoside-diphosphate kinase: E3227_06570.
dAMP <=> dADP. ATP + dAMP <=> ADP + dADP (R01547, EC 2.7.4.3). Catalysed by adenylate kinase: E3227_02265.
dAMP => Deoxyadenosine. dAMP + H2O <=> Deoxyadenosine + Orthophosphate (R02088, EC 3.1.3.5). Catalysed by 5'-nucleotidase: E3227_10920.

Name of this pathway: Nucleotide metabolism - Corynebacterium sanguinis
KEGG pathway csan01232
Class: Pathway map

## Modules complete in this genome
Adenine ribonucleotide biosynthesis, IMP => ADP,ATP (M00049)
Guanine ribonucleotide biosynthesis, IMP => GDP,GTP (M00050)
Pyrimidine ribonucleotide biosynthesis, UMP => UDP/UTP,CDP/CTP (M00052)
Deoxyribonucleotide biosynthesis, ADP/GDP/CDP/UDP => dATP/dGTP/dCTP/dUTP (M00053)
Pyrimidine deoxyribonucleotide biosynthesis, UDP => dTTP (M00938)
